Transport in Actinomyces gerencseriae DSM 6844
Subsystem of 1120943.3 (emmamglass/ProbioticsAndWomensHealth), a genome-scale metabolic model of Actinomyces gerencseriae DSM 6844. It holds 41 reactions.
The model file names no subsystems; reactions are grouped by the subsystem or pathway that their identifiers have in BiGG, VMH, KEGG or MetaCyc, so a group may be only a fragment of its pathway.

1. Abc-Type Manganese Permease Complex, EC 3.6.3.35, 3.A.1.15.-, 7.2.2.c
   Mn2+ [extracellular] + H2O [extracellular] + ATP [cytosol] <-> Mn2+ [cytosol] + ADP [cytosol] + Phosphate [cytosol] + H+ [cytosol]

2. Nonpolar-Amino-Acid-Transporting Atpase, EC 3.6.3.22
   L-Proline [extracellular] + H2O [extracellular] + ATP [cytosol] -> ADP [cytosol] + Phosphate [cytosol] + H+ [cytosol] + L-Proline [cytosol]

3. Rxnbwi-115367.Ce
   Co2+ [extracellular] + H2O [extracellular] + ATP [cytosol] <-> ADP [cytosol] + Phosphate [cytosol] + H+ [cytosol] + Co2+ [cytosol]

4. adenosine transport via diffusion (extracellular to periplasm)
   Adenosine [extracellular] <-> Adenosine [cytosol]

5. Fructose transport via PEP:Pyr PTS (f6p generating) (periplasm)
   D-Fructose [extracellular] + Phosphoenolpyruvate [cytosol] -> Pyruvate [cytosol] + D-fructose-6-phosphate [cytosol]

6. Oxaloacetate Decarboxylase (na pump)
   Oxaloacetate [extracellular] + H+ [extracellular] + 2 Na+ [extracellular] <-> CO2 [cytosol] + Pyruvate [cytosol] + 2 Na+ [cytosol]

7. Cotransport of L-methionine and H+
   2 L-Methionine [extracellular] + 2 H+ [extracellular] <-> 2 L-Methionine [cytosol] + 2 H+ [cytosol]

8. Thiamine Transport Via Abc System, EC 7.6.2.p
   Thiamin [extracellular] + H2O [extracellular] + ATP [cytosol] -> ADP [cytosol] + Phosphate [cytosol] + H+ [cytosol] + Thiamin [cytosol]

9. Riboflavin permease
   Riboflavin [extracellular] <-> Riboflavin [cytosol]

10. nitrite Reductase (Ubiquinole-8, periplasm)
   3 Ubiquinol-8 [extracellular] + H+ [extracellular] + Nitrite [extracellular] -> 2 H2O [cytosol] + NH3 [cytosol] + 3 Ubiquinone-8 [cytosol]

11. Cotransport of L-phenylalanine and H+
   2 L-Phenylalanine [extracellular] + 2 H+ [extracellular] <-> 2 L-Phenylalanine [cytosol] + 2 H+ [cytosol]

12. JM_Cre_733
   Oxaloacetate [extracellular] + H+ [extracellular] + Citrate [extracellular] <-> Oxaloacetate [cytosol] + H+ [cytosol] + Citrate [cytosol]

13. Nicotinamide Transport
   Nicotinamide [extracellular] <-> Nicotinamide [cytosol]

14. Trithionate Reductase
   Trithionate [extracellular] + Ubiquinol-8 [extracellular] <-> Sulfite [cytosol] + H2S2O3 [cytosol] + Ubiquinone-8 [cytosol]

15. Pyridoxine active transporter
   Pyridoxol [extracellular] + H2O [cytosol] + ATP [cytosol] -> ADP [cytosol] + Phosphate [cytosol] + H+ [cytosol] + Pyridoxol [cytosol]

16. deoxycytidine transport via diffusion (extracellular to periplasm)
   Deoxycytidine [extracellular] <-> Deoxycytidine [cytosol]

17. Nonpolar-Amino-Acid-Transporting Atpase, EC 3.6.3.22
   L-Valine [extracellular] + H2O [extracellular] + ATP [cytosol] -> ADP [cytosol] + Phosphate [cytosol] + H+ [cytosol] + L-Valine [cytosol]

18. TRANS-RXN-227.cm
   Citrulline [extracellular] <-> Citrulline [cytosol]

19. ATP phosphohydrolase (polar-amino-acid-importing), EC 3.6.3.21
   L-Tyrosine [extracellular] + H2O [extracellular] + ATP [cytosol] -> ADP [cytosol] + Phosphate [cytosol] + H+ [cytosol] + L-Tyrosine [cytosol]

20. Nonpolar-Amino-Acid-Transporting Atpase, EC 3.6.3.22
   L-Tryptophan [extracellular] + H2O [extracellular] + ATP [cytosol] -> ADP [cytosol] + Phosphate [cytosol] + L-Tryptophan [cytosol] + H+ [cytosol]

21. Light_rxn_2
   3 ADP [cytosol] + 3 Phosphate [extracellular] + 14 H+ [extracellular] <-> 3 H2O [cytosol] + 3 ATP [cytosol] + 11 H+ [cytosol]

22. Chloride/Proton Antiport
   2 Cl- [extracellular] + H+ [extracellular] <-> H+ [cytosol] + 2 Cl- [cytosol]

23. calcium efflux  via ABC system, EC 3.6.3.-, 3.6.3.8, 7.2.2.h
   H2O [extracellular] + ATP [cytosol] + Ca2+ [extracellular] <-> ADP [cytosol] + Phosphate [cytosol] + Ca2+ [cytosol] + H+ [cytosol]

24. Biotin ABC transporter
   BIOT [extracellular] + H2O [extracellular] + ATP [cytosol] -> ADP [cytosol] + Phosphate [cytosol] + H+ [cytosol] + BIOT [cytosol]

25. Cotransport of L-leucine and H+
   2 H+ [extracellular] + 2 L-Leucine [extracellular] <-> 2 H+ [cytosol] + 2 L-Leucine [cytosol]

26. Cotransport of L-cysteine and H+
   2 H+ [extracellular] + 2 L-Cysteine [extracellular] <-> 2 H+ [cytosol] + 2 L-Cysteine [cytosol]

27. Light_rxn_1
   2 NADPH [cytosol] + O2 [cytosol] + 14 H+ [cytosol] -> 2 H2O [extracellular] + 2 NADP [cytosol] + 12 H+ [extracellular]

28. Mg2+-Importing Atpase, EC 3.6.3.2, 7.2.2.m
   H2O [extracellular] + ATP [cytosol] + Mg [extracellular] -> ADP [cytosol] + Phosphate [cytosol] + H+ [cytosol] + Mg [cytosol]

29. Folate Transport (Plasma Membrane)
   Folate [extracellular] <-> Folate [cytosol]

30. nitrate transport in via proton symport
   H+ [extracellular] + Nitrate [extracellular] <-> H+ [cytosol] + Nitrate [cytosol]

31. Nonpolar-Amino-Acid-Transporting Atpase, EC 3.6.3.22
   L-Isoleucine [extracellular] + H2O [extracellular] + ATP [cytosol] -> ADP [cytosol] + Phosphate [cytosol] + H+ [cytosol] + L-Isoleucine [cytosol]

32. aspartate-glutamate peroxisomal shuttle
   L-Glutamate [extracellular] + L-Aspartate [extracellular] <-> L-Glutamate [cytosol] + L-Aspartate [cytosol]

33. Trans-Rxnbwi-115362.Ce.Maizeexp.Asn_Asn
   L-Asparagine [extracellular] <-> L-Asparagine [cytosol]

34. Cotransport of L-alanine and H+
   2 L-Alanine [extracellular] + 2 H+ [extracellular] <-> 2 L-Alanine [cytosol] + 2 H+ [cytosol]

35. sodium independent glutamine/arginine exchange
   L-Arginine [extracellular] + L-Glutamine [extracellular] <-> L-Arginine [cytosol] + L-Glutamine [cytosol]

36. Cotransport of L-histidine and H+
   2 H+ [extracellular] + 2 L-Histidine [extracellular] <-> 2 H+ [cytosol] + 2 L-Histidine [cytosol]

37. Cotransport of L-glycine and H+
   2 Glycine [extracellular] + 2 H+ [extracellular] <-> 2 Glycine [cytosol] + 2 H+ [cytosol]

38. D-Glucose Transport Via Pep:Pyr Pts
   D-Glucose [extracellular] + Phosphoenolpyruvate [cytosol] -> Pyruvate [cytosol] + D-glucose-6-phosphate [cytosol]

39. Cotransport of L-serine and H+
   2 L-Serine [extracellular] + 2 H+ [extracellular] <-> 2 L-Serine [cytosol] + 2 H+ [cytosol]

40. L-Lysine Transport Out Via Proton Antiport Reversible
   L-Lysine [extracellular] + H+ [extracellular] <-> L-Lysine [cytosol] + H+ [cytosol]

41. Atp Phosphohydrolase (Polar-Amino-Acid-Importing), EC 3.6.3.21
   L-Threonine [extracellular] + H2O [extracellular] + ATP [cytosol] -> ADP [cytosol] + Phosphate [cytosol] + H+ [cytosol] + L-Threonine [cytosol]